Thiamine metabolism in Companilactobacillus mindensis
Subsystem of Lactobacillus mindensis DSM 14500 (Tjmoutinho/Lactobacillus), a genome-scale metabolic model of Companilactobacillus mindensis. It holds 5 reactions and 4 genes.
The model file names no subsystems; reactions are grouped by the subsystem or pathway that their identifiers have in BiGG, VMH, KEGG or MetaCyc, so a group may be only a fragment of its pathway.

1. ATP:thiamine diphosphotransferase (rxn00440_c), EC 2.7.6.2
   ATP + Thiamin <=> AMP + TPP + H+  (cytosol)
   Genes: 1423770_._3_._peg_._843

2. ATP:thiamin-phosphate phosphotransferase (rxn00438_c), EC 2.7.4.16
   ATP + H+ + Thiamine phosphate <=> ADP + TPP  (cytosol)
   Genes: 1423770_._3_._peg_._1880

3. Thiamin hydrolase (rxn01537_c), EC 3.5.99.2
   H2O + Thiamin => H+ + Toxopyrimidine + 4-Methyl-5--2-hydroxyethyl-thiazole  (cytosol)
   Genes: 1423770_._3_._peg_._33

4. ATP:4-amino-5-hydroxymethyl-2-methylpyrimidine 5-phosphotransferase (rxn02484_c), EC 2.7.1.49
   ATP + Toxopyrimidine <=> ADP + H+ + 4-Amino-5-phosphomethyl-2-methylpyrimidine  (cytosol)
   Genes: 1423770_._3_._peg_._1032

5. ATP:4-amino-2-methyl-5-phosphomethylpyrimidine phosphotransferase (rxn03108_c), EC 2.7.4.7
   ATP + H+ + 4-Amino-5-phosphomethyl-2-methylpyrimidine <=> ADP + 4-Amino-2-methyl-5-diphosphomethylpyrimidine  (cytosol)
   Genes: 1423770_._3_._peg_._1032

Genes: 1423770_._3_._peg_._1032, 1423770_._3_._peg_._843, 1423770_._3_._peg_._33, 1423770_._3_._peg_._1880